A KEGG organism pathway
Organism: Alteromonas mediterranea U4 (Prokaryotes > Bacteria > other Gammaproteobacteria > Alteromonas)
Derived from the reference map by orthology, which does not show that the pathway is active here.

[Genes]
I607_03160: peptidyl-prolyl cis-trans isomerase [K03767; EC 5.2.1.8]

Name of this pathway: Viral life cycle - HIV-1 - Alteromonas mediterranea U4
KEGG pathway amal03250
Class: Genetic Information Processing > Information processing in viruses
